Citric acid cycle in Escherichia coli P0299438 2
Subsystem of AGORA2 Escherichia coli P0299438 2, a genome-scale metabolic model of Escherichia coli P0299438 2, version 2.01. It holds 23 reactions and 33 genes.

- Citrate ⇌ cis-Aconitate + H2O in the cytosol. aconitase (half-reaction A, Citrate hydro-lyase) (EC 4.2.1.3), encoded by ECP02994382_RS23895 or (ECP02994382_RS02090 and ECP02994382_RS02090).
- cis-Aconitate + H2O ⇌ Isocitrate in the cytosol. aconitase (half-reaction B, Isocitrate hydro-lyase) (EC 4.2.1.3), encoded by ECP02994382_RS23895 or (ECP02994382_RS02090 and ECP02994382_RS02090).
- Isocitrate + NAD+ → 2-Oxoglutarate + CO2 + NADH in the cytosol. isocitrate dehydrogenase NAD irreversible, no gene assigned.
- 2-Oxoglutarate + H+ + Thiamine diphosphate → 3-Carboxy-1-hydroxypropyl-ThPP + CO2 in the cytosol. 2-oxoglutarate dehydrogenase (EC 1.2.4.2), encoded by 1116152.3.2061_12.peg or 1116152.3.2062_11.peg or 1116152.3.4673_13.peg.
- 3-Carboxy-1-hydroxypropyl-ThPP + lipoamide ⇌ S-Succinyldihydrolipoamide + Thiamine diphosphate in the cytosol. 3-Carboxy-1-hydroxypropyl-ThPP:lipoamide (EC 1.2.4.2), encoded by 1116152.3.2061_12.peg or 1116152.3.2062_11.peg or 1116152.3.4673_13.peg.
- Isocitrate + NADP+ → 2-Oxoglutarate + CO2 + NADPH in the cytosol. Isocitrate Dehydrogenase (NADP) (EC 1.1.1.42), encoded by 1116152.3.933_7.peg.
- Isocitrate → glyoxylate + Succinate in the cytosol. Isocitrate lyase (EC 4.1.3.1), encoded by 1116152.3.4182_41.peg.
- FAD + Succinate → FADH2 + Fumarate in the cytosol. succinate dehydrogenase, no gene assigned.
- Fumarate + Menaquinol 8 → Menaquinone 8 + Succinate in the cytosol. fumarate reductase (EC 1.3.99.1), encoded by 1116152.3.4351_26.peg or 1116152.3.4352_24.peg or 1116152.3.4354_22.peg.
- Menaquinone 8 + Succinate → Fumarate + Menaquinol 8 in the cytosol. succinate dehydrogenase (irreversible) (menaquinone8), encoded by 1116152.3.2065_33.peg or 1116152.3.2066_29.peg.
- 2-Demethylmenaquinol 8 + Fumarate → 2-Demethylmenaquinone 8 + Succinate in the cytosol. fumarate reductase (EC 1.3.99.1), encoded by 1116152.3.4351_26.peg or 1116152.3.4352_24.peg or 1116152.3.4354_22.peg.
- Ubiquinone-8 + Succinate → Fumarate + Ubiquinol-8 in the cytosol. succinate dehydrogenase (irreversible) (EC 1.3.5.2), encoded by 1116152.3.2065_33.peg or 1116152.3.2066_29.peg.
- Fumarate + Ubiquinol-8 → Ubiquinone-8 + Succinate in the cytosol. fumarate reductase (EC 1.3.99.1), no gene assigned.
- ATP + CoA + Succinate ⇌ ADP + phosphate + Succinyl-CoA in the cytosol. succinyl-CoA synthetase (ADP-forming) (EC 6.2.1.5), encoded by 1116152.3.2059_20.peg or 1116152.3.2060_21.peg.
- dihydrolipoamide + Succinyl-CoA → S-Succinyldihydrolipoamide + CoA in the cytosol. succinyl-CoA:enzyme N6-(dihydrolipoyl)lysine S-succinyltransferase, irreversible, encoded by 1116152.3.2061_12.peg or 1116152.3.2062_11.peg or 1116152.3.4673_13.peg.
- Fumarate + H2O ⇌ L-malate in the cytosol. Fumarase (EC 4.2.1.2), encoded by 1116152.3.1444_36.peg or 1116152.3.1445_34.peg or 1116152.3.4319_35.peg or 1116152.3.4337_36.peg.
- FAD + L-malate → FADH2 + Oxaloacetate in the cytosol. (S)-Malate:FAD oxidoreductase, irreversible, encoded by ECP02994382_RS11555.
- L-malate + NAD+ ⇌ H+ + NADH + Oxaloacetate in the cytosol. Malate Dehydrogenase (EC 1.1.1.299, 1.1.1.37), encoded by 1116152.3.3332_38.peg.
- Citrate + CoA + H+ ⇌ Acetyl-CoA + H2O + Oxaloacetate in the cytosol. Oxaloacetate synthase, reversible (EC 2.3.3.1, 2.3.3.3, 4.1.3.7), encoded by 1116152.3.2067.peg.
- ATP + Oxaloacetate → ADP + CO2 + Phosphoenolpyruvate in the cytosol. phosphoenolpyruvate carboxykinase (EC 4.1.1.49), no gene assigned.
- L-malate + NAD+ → CO2 + NADH + Pyruvate in the cytosol. malic enzyme (NAD) (EC 1.1.1.38), encoded by ECP02994382_RS09910 or ECP02994382_RS06860.
- Citrate → Acetate + Oxaloacetate in the cytosol. Citrate Lyase (EC 4.1.3.6), encoded by ECP02994382_RS01230 or ECP02994382_RS01225 or ECP02994382_RS01235.
- FADH2 + Ubiquinone-8 ⇌ FAD + Ubiquinol-8 in the cytosol. succinate dehyrdogenase (EC 1.3.99.1), encoded by ((ECP02994382_RS10600 or ECP02994382_RS22185) and (ECP02994382_RS22460 or ECP02994382_RS22190 or ECP02994382_RS10605)) or ECP02994382_RS10615 or ECP02994382_RS10610.

Genes: 1116152.3.2061_12.peg, 1116152.3.2062_11.peg, 1116152.3.4673_13.peg, ECP02994382_RS23895, ECP02994382_RS02090, ECP02994382_RS01230, ECP02994382_RS01225, ECP02994382_RS01235, 1116152.3.4351_26.peg, 1116152.3.4352_24.peg, 1116152.3.4354_22.peg, 1116152.3.1444_36.peg, 1116152.3.1445_34.peg, 1116152.3.4319_35.peg, 1116152.3.4337_36.peg, 1116152.3.933_7.peg, 1116152.3.4182_41.peg, ECP02994382_RS11555, 1116152.3.3332_38.peg, ECP02994382_RS09910, ECP02994382_RS06860, 1116152.3.2067.peg, ECP02994382_RS10600, ECP02994382_RS22185, ECP02994382_RS22460, ECP02994382_RS22190, ECP02994382_RS10605, ECP02994382_RS10615, ECP02994382_RS10610, 1116152.3.2065_33.peg, 1116152.3.2066_29.peg, 1116152.3.2059_20.peg, 1116152.3.2060_21.peg